Cardiolipin Biosynthesis CL(16:0/18:1(11Z)/18:3(9Z,12Z,15Z)/22:0) (SMP0081094, PW082110)

Organism: Arabidopsis thaliana
Category: Metabolite Pathway / Metabolic

Steps
1. NADH + Dihydroxyacetone phosphate + Hydrogen Ion => NAD + Glycerol 3-phosphate; catalyst: Glycerol-3-phosphate dehydrogenase [NAD(+)], chloroplastic (DHAPRD)
2. Palmityl-CoA + Glycerol 3-phosphate => Coenzyme A + LPA(16:0/0:0); catalyst: glycerol-3-phosphate acyltransferase 1 (GPAT1)
3. LPA(16:0/0:0) + cis-Vaccenoyl-CoA => Coenzyme A + PA(16:0/18:1(11Z)); catalyst: 1-acyl-sn-glycerol-3-phosphate acyltransferase 3 (LPAT3)
4. Transport: PA(16:0/18:1(11Z)) [Mitochondrial Outer Membrane] => PA(16:0/18:1(11Z)) [Mitochondrial Inner Membrane]
5. Cytidine triphosphate + PA(16:0/18:1(11Z)) => CDP-DG(16:0/18:1(11Z)) + Pyrophosphate; catalyst: Phosphatidate cytidylyltransferase 1 (CDS1); EC 2.7.7.41
6. CDP-DG(16:0/18:1(11Z)) + Glycerol 3-phosphate => Cytidine monophosphate + PGP(16:0/18:1(11Z)); catalyst: CDP-diacylglycerol--glycerol-3-phosphate 3-phosphatidyltransferase 1, chloroplastic (PGP1); EC 2.7.8.5
7. Water + PGP(16:0/18:1(11Z)) => PG(16:0/18:1(11Z)) + Phosphate; catalyst: Putative dual specificity protein phosphatase DSP8 (AT2G35680)
8. CDP-DG(18:3(9Z,12Z,15Z)/22:0) + PG(16:0/18:1(11Z)) => Cytidine monophosphate + CL(16:0/18:1(11Z)/18:3(9Z,12Z,15Z)/22:0); catalyst: Cardiolipin synthase (CMP-forming), mitochondrial (CLS)

Linked pathways
Glycolysis via Dihydroxyacetone phosphate

Proteins
Cardiolipin synthase (CMP-forming), mitochondrial (CLS, Q93YW7); Phosphatidate cytidylyltransferase 1 (CDS1, O04928); 1-acyl-sn-glycerol-3-phosphate acyltransferase 3 (LPAT3, Q9SYC8); Putative dual specificity protein phosphatase DSP8 (AT2G35680, Q9ZQP1); glycerol-3-phosphate acyltransferase 1 (GPAT1, Q9SHJ5); CDP-diacylglycerol--glycerol-3-phosphate 3-phosphatidyltransferase 1, chloroplastic (PGP1, O80952); Glycerol-3-phosphate dehydrogenase [NAD(+)] 1, chloroplastic (DHAPRD, Q9SCX9)

Metabolites
CDP-DG(16:0/18:1(11Z)); CDP-DG(18:3(9Z,12Z,15Z)/22:0); CL(16:0/18:1(11Z)/18:3(9Z,12Z,15Z)/22:0); Coenzyme A; Cytidine monophosphate; Cytidine triphosphate; Dihydroxyacetone phosphate; Glycerol 3-phosphate; Hydrogen Ion; LPA(16:0/0:0); NAD; NADH; PA(16:0/18:1(11Z)); PG(16:0/18:1(11Z)); PGP(16:0/18:1(11Z)); Palmityl-CoA; Phosphate; Pyrophosphate; Water; cis-Vaccenoyl-CoA

Description
Cardiolipin (CL) is an important component of the inner mitochondrial membrane, and it is essential for the optimal function of numerous enzymes that are involved in mitochondrial energy metabolism (Wikipedia). Cardiolipin biosynthesis occurs mainly in the mitochondria. All membrane-localized enzymes are coloured dark green in the image. First, dihydroxyacetone phosphate (or glycerone phosphate) from glycolysis is used by the chloroplastic enzyme glycerol-3-phosphate dehydrogenase [NAD(+)] to synthesize sn-glycerol 3-phosphate. Second, the mitochondrial enzyme glycerol-3-phosphate acyltransferase esterifies an acyl-group to the sn-1 position of sn-glycerol 3-phosphate to form 1-acyl-sn-glycerol 3-phosphate (lysophosphatidic acid or LPA). Third, the enzyme 1-acyl-sn-glycerol-3-phosphate acyltransferase converts LPA into phosphatidic acid (PA or 1,2-diacyl-sn-glycerol 3-phosphate) by esterifying an acyl-group to the sn-2 position of the glycerol backbone. PA is then transferred to the inner mitochondrial membrane to continue cardiolipin synthesis. Fourth, magnesium-dependent phosphatidate cytidylyltransferase catalyzes the conversion of PA into CDP-diacylglycerol. Fifth, CDP-diacylglycerol--glycerol-3-phosphate 3-phosphatidyltransferase synthesizes phosphatidylglycerophosphate (PGP). Sixth, phosphatidylglycerophosphatase and protein-tyrosine phosphatase dephosphorylates PGP to form phosphatidylglycerol (PG). Last, cardiolipin synthase catalyzes the synthesis of cardiolipin by transferring a phosphatidyl group from a second CDP-diacylglycerol to PG. It requires a divalent metal cation cofactor.

References
PMID 22409430, PMID 22303259, PMID 9628582, PMID 27862469, PMID 14593172, PMID 12897259, PMID 11130712, PMID 14993207, PMID 9085581, PMID 12068104, PMID 10617197